One subsystem of Kavšček2015 - Genome-scale metabolic model of Yarrowia lipolytica (iMK735) (27410/group-assingment-team-10), a genome-scale metabolic model of Yarrowia lipolytica CLIB122: 7 reactions.

reaction | equation | compartment | EC | gene rule | PMID
biomass yarrowia 0.4% bal YL | 1.1348 1 3 beta D Glucan + 0.4588 L Alanine + 0.046 AMP + 0.1607 L Arginine + 0.1017 L Asparagine + 0.2975 L Aspartate + 17.05 ATP + 0.0447 CMP + 0.0066 L Cysteine + 0.0036 dAMP + 0.0024 dCMP + 0.0024 dGMP + 0.0036 dTMP + 0.0007 Ergosterol + 0.1054 L Glutamine + 0.3018 L Glutamate + 0.2904 Glycine + 0.5185 glycogen + 0.046 GMP + 17.05 H2O + 0.0663 L Histidine + 0.1927 L Isoleucine + 0.2964 L Leucine + 0.2862 L Lysine + 0.8079 Mannan + 0.0507 L Methionine + 6e-06 Phosphatidate yeast specific + 6e-05 Phosphatidylcholine yeast specific + 4.5e-05 phosphatidylethanolamine yeast specific + 0.1339 L Phenylalanine + 0.1647 L Proline + 1.7e-05 phosphatidylserine yeast specific + 5.3e-05 phosphatidyl 1D myo inositol yeast specific + 0.1854 L Serine + 0.02 Sulfate + 0.1914 L Threonine + 0.0234 Trehalose + 6.6e-05 triglyceride yeast specific + 0.0284 L Tryptophan + 0.102 L Tyrosine + 0.0599 UMP + 0.2646 L Valine + 0.0015 zymosterol -> 17.05 ADP + 17.05 H + 17.05 Phosphate | cytosol | - | - | -
biomass yarrowia 1.3% bal YL | 1.16963 1 3 beta D Glucan + 0.47277 L Alanine + 0.0474 AMP + 0.16559 L Arginine + 0.1048 L Asparagine + 0.30656 L Aspartate + 17.05 ATP + 0.04606 CMP + 0.0068 L Cysteine + 0.00371 dAMP + 0.00247 dCMP + 0.00247 dGMP + 0.00371 dTMP + 0.00072 Ergosterol + 0.10861 L Glutamine + 0.31099 L Glutamate + 0.29924 Glycine + 0.53429 glycogen + 0.0474 GMP + 17.05 H2O + 0.06832 L Histidine + 0.19857 L Isoleucine + 0.30543 L Leucine + 0.29492 L Lysine + 0.8325 Mannan + 0.05224 L Methionine + 1e-05 Phosphatidate yeast specific + 6e-05 Phosphatidylcholine yeast specific + 5e-05 phosphatidylethanolamine yeast specific + 0.13798 L Phenylalanine + 0.16972 L Proline + 2e-05 phosphatidylserine yeast specific + 5e-05 phosphatidyl 1D myo inositol yeast specific + 0.19105 L Serine + 0.02061 Sulfate + 0.19723 L Threonine + 0.02441 Trehalose + 0.00016 triglyceride yeast specific + 0.02926 L Tryptophan + 0.10511 L Tyrosine + 0.06172 UMP + 0.27266 L Valine + 0.00155 zymosterol -> 17.05 ADP + 17.05 H + 17.05 Phosphate | cytosol | - | - | -
biomass yarrowia 5.1% bal YL | 1.12434 1 3 beta D Glucan + 0.45457 L Alanine + 0.04558 AMP + 0.15922 L Arginine + 0.10076 L Asparagine + 0.29476 L Aspartate + 17.05 ATP + 0.04429 CMP + 0.00654 L Cysteine + 0.00357 dAMP + 0.00238 dCMP + 0.00238 dGMP + 0.00357 dTMP + 0.00069 Ergosterol + 0.10443 L Glutamine + 0.29902 L Glutamate + 0.28772 Glycine + 0.51372 glycogen + 0.04558 GMP + 17.05 H2O + 0.06569 L Histidine + 0.19092 L Isoleucine + 0.29367 L Leucine + 0.28356 L Lysine + 0.80045 Mannan + 0.05023 L Methionine + 1e-05 Phosphatidate yeast specific + 6e-05 Phosphatidylcholine yeast specific + 4e-05 phosphatidylethanolamine yeast specific + 0.13267 L Phenylalanine + 0.16318 L Proline + 2e-05 phosphatidylserine yeast specific + 5e-05 phosphatidyl 1D myo inositol yeast specific + 0.18369 L Serine + 0.01982 Sulfate + 0.18964 L Threonine + 0.02814 Trehalose + 0.00063 triglyceride yeast specific + 0.02814 L Tryptophan + 0.10106 L Tyrosine + 0.05953 UMP + 0.26216 L Valine + 0.00149 zymosterol -> 17.05 ADP + 17.05 H + 17.05 Phosphate | cytosol | - | - | -
biomass yarrowia 20% bal YL | 0.94781 1 3 beta D Glucan + 0.3832 L Alanine + 0.03842 AMP + 0.13422 L Arginine + 0.08494 L Asparagine + 0.24848 L Aspartate + 17.05 ATP + 0.03733 CMP + 0.00551 L Cysteine + 0.00301 dAMP + 0.002 dCMP + 0.002 dGMP + 0.00301 dTMP + 0.00058 Ergosterol + 0.08803 L Glutamine + 0.25207 L Glutamate + 0.24255 Glycine + 0.43306 glycogen + 0.03842 GMP + 17.05 H2O + 0.05538 L Histidine + 0.16095 L Isoleucine + 0.24756 L Leucine + 0.23904 L Lysine + 0.67478 Mannan + 0.04235 L Methionine + 1e-05 Phosphatidate yeast specific + 5e-05 Phosphatidylcholine yeast specific + 4e-05 phosphatidylethanolamine yeast specific + 0.11184 L Phenylalanine + 0.13756 L Proline + 1e-05 phosphatidylserine yeast specific + 4e-05 phosphatidyl 1D myo inositol yeast specific + 0.15485 L Serine + 0.01605 Sulfate + 0.15968 L Threonine + 0.01954 Trehalose + 0.00246 triglyceride yeast specific + 0.02327 L Tryptophan + 0.08519 L Tyrosine + 0.05003 UMP + 0.221 L Valine + 0.00125 zymosterol -> 17.05 ADP + 17.05 H + 17.05 Phosphate | cytosol | - | - | -
biomass yarrowia 40% bal YL | 0.71086 1 3 beta D Glucan + 0.2874 L Alanine + 0.02882 AMP + 0.10067 L Arginine + 0.06371 L Asparagine + 0.18636 L Aspartate + 15.31 ATP + 0.028 CMP + 0.00413 L Cysteine + 0.00226 dAMP + 0.0015 dCMP + 0.0015 dGMP + 0.00226 dTMP + 0.00044 Ergosterol + 0.06602 L Glutamine + 0.18905 L Glutamate + 0.18191 Glycine + 0.3248 glycogen + 0.02882 GMP + 15.31 H2O + 0.04153 L Histidine + 0.12071 L Isoleucine + 0.18567 L Leucine + 0.17928 L Lysine + 0.50608 Mannan + 0.03176 L Methionine + 4e-05 Phosphatidylcholine yeast specific + 3e-05 phosphatidylethanolamine yeast specific + 0.08388 L Phenylalanine + 0.10317 L Proline + 1e-05 phosphatidylserine yeast specific + 3e-05 phosphatidyl 1D myo inositol yeast specific + 0.11614 L Serine + 0.01253 Sulfate + 0.1199 L Threonine + 0.01466 Trehalose + 0.00493 triglyceride yeast specific + 0.01779 L Tryptophan + 0.06389 L Tyrosine + 0.03752 UMP + 0.16575 L Valine + 0.00094 zymosterol -> 15.31 ADP + 15.31 H + 15.31 Phosphate | cytosol | - | - | -
biomass yarrowia 60% bal YL | 0.4739 1 3 beta D Glucan + 0.1916 L Alanine + 0.01921 AMP + 0.06711 L Arginine + 0.04247 L Asparagine + 0.12424 L Aspartate + 10.08 ATP + 0.01867 CMP + 0.00276 L Cysteine + 0.0015 dAMP + 0.001 dCMP + 0.001 dGMP + 0.0015 dTMP + 0.00029 Ergosterol + 0.04402 L Glutamine + 0.12604 L Glutamate + 0.12127 Glycine + 0.21653 glycogen + 0.01921 GMP + 10.08 H2O + 0.02769 L Histidine + 0.08047 L Isoleucine + 0.12378 L Leucine + 0.11952 L Lysine + 0.33739 Mannan + 0.02117 L Methionine + 3e-05 Phosphatidylcholine yeast specific + 2e-05 phosphatidylethanolamine yeast specific + 0.05592 L Phenylalanine + 0.06878 L Proline + 1e-05 phosphatidylserine yeast specific + 2e-05 phosphatidyl 1D myo inositol yeast specific + 0.07743 L Serine + 0.00835 Sulfate + 0.07993 L Threonine + 0.00977 Trehalose + 0.00739 triglyceride yeast specific + 0.01186 L Tryptophan + 0.0426 L Tyrosine + 0.02501 UMP + 0.1105 L Valine + 0.00063 zymosterol -> 10.08 ADP + 10.08 H + 10.08 Phosphate | cytosol | - | - | -
biomass yarrowia 80% bal YL | 0.23695 1 3 beta D Glucan + 0.0958 L Alanine + 0.00961 AMP + 0.03356 L Arginine + 0.02124 L Asparagine + 0.06212 L Aspartate + 5.04 ATP + 0.00933 CMP + 0.00138 L Cysteine + 0.00075 dAMP + 0.0005 dCMP + 0.0005 dGMP + 0.00075 dTMP + 0.00015 Ergosterol + 0.02201 L Glutamine + 0.06302 L Glutamate + 0.06064 Glycine + 0.10827 glycogen + 0.00961 GMP + 5.04 H2O + 0.01384 L Histidine + 0.04024 L Isoleucine + 0.06189 L Leucine + 0.05976 L Lysine + 0.016869 Mannan + 0.01059 L Methionine + 1e-05 Phosphatidylcholine yeast specific + 1e-05 phosphatidylethanolamine yeast specific + 0.02796 L Phenylalanine + 0.03439 L Proline + 1e-05 phosphatidyl 1D myo inositol yeast specific + 0.03871 L Serine + 0.00418 Sulfate + 0.03997 L Threonine + 0.00489 Trehalose + 0.00985 triglyceride yeast specific + 0.00593 L Tryptophan + 0.0213 L Tyrosine + 0.01251 UMP + 0.05525 L Valine + 0.00031 zymosterol -> 5.04 ADP + 5.04 H + 5.04 Phosphate | cytosol | - | - | -

Subsystem: biomass